One subsystem of BiGGr 562_52661, a genome-scale metabolic model of Escherichia coli (genome 562.52661): 246 reactions and 24 genes (part 2 of 2).
The model file names no subsystems; reactions are grouped by the subsystem or pathway that their identifiers have in BiGG, VMH, KEGG or MetaCyc, so a group may be only a fragment of its pathway.

reaction | equation | compartment | EC | gene rule | PMID
Phosphatidylserine syntase (n-C12:0) | CDP-1,2-didodecanoylglycerol + L-serine → Phosphatidylserine (didodecanoyl, n-C12:0) + cytidine 5'-monophosphate(2-) + hydron | cytosol | - | MCKCALFO_00007 | -
CDP-Diacylglycerol pyrophostatase (n-C18:0) | CDP-1,2-dioctadecanoylglycerol + H2O → 1,2-dioctadecanoyl-sn-glycerol 3-phosphate + cytidine 5'-monophosphate(2-) + 2 hydron | cytosol | - | MCKCALFO_03421 | -
CDP-Diacylglycerol pyrophostatase (n-C14:0) | CDP-1,2-ditetradecanoylglycerol + H2O → cytidine 5'-monophosphate(2-) + 2 hydron + 1,2-dimyrsitoylphosphatidate(2-) | cytosol | - | MCKCALFO_03421 | -
Phosphatidylserine syntase (n-C18:1) | CDP-1,2-dioctadec-11-enoylglycerol + L-serine → Phosphatidylserine (dioctadec-11-enoyl, n-C18:1) + cytidine 5'-monophosphate(2-) + hydron | cytosol | - | MCKCALFO_00007 | -
Phosphatidylserine syntase (n-C16:1) | CDP-1,2-dihexadec-9-enoylglycerol + L-serine → Phosphatidylserine (dihexadec-9-enoyl, n-C16:1) + cytidine 5'-monophosphate(2-) + hydron | cytosol | - | MCKCALFO_00007 | -
Phosphatidylserine syntase (n-C16:0) | CDP-dipalmitoyl-sn-glycerol(2-) + L-serine → Phosphatidylserine (dihexadecanoyl, n-C16:0) + cytidine 5'-monophosphate(2-) + hydron | cytosol | - | MCKCALFO_00007 | -
Phosphatidylserine syntase (n-C14:1) | CDP-1,2-ditetradec-7-enoylglycerol + L-serine → Phosphatidylserine (ditetradec-7-enoyl, n-C14:1) + cytidine 5'-monophosphate(2-) + hydron | cytosol | - | MCKCALFO_00007 | -
Glycerophosphodiester phosphodiesterase (Glycerophosphoinositol) | 1-(sn-glycero-3-O-phosphonato)-1D-myo-inositol + H2O → sn-glycerol 3-phosphate(2-) + hydron + myo-inositol | cytosol | 3.1.4.44 | MCKCALFO_03924 | -
Glycerophosphodiester phosphodiesterase (Glycerophosphocholine) | choline alfoscerate + H2O → choline + sn-glycerol 3-phosphate(2-) + hydron | periplasm | 3.1.4.2, 3.1.4.46 | MCKCALFO_00319 | -
Glycerophosphodiester phosphodiesterase (Glycerophosphoinositol) | 1-(sn-glycero-3-O-phosphonato)-1D-myo-inositol + H2O → sn-glycerol 3-phosphate(2-) + hydron + myo-inositol | periplasm | 3.1.4.44 | MCKCALFO_00319 | -
Glycerophosphodiester phosphodiesterase (Glycerophosphoserine) | sn-glycero-3-phosphoserine(1-) + H2O → sn-glycerol 3-phosphate(2-) + hydron + L-serine | periplasm | 3.1.4.46 | MCKCALFO_00319 | -
Phospholipase A1 (phosphatidylethanolamine, n-C14:0) (periplasm) | Phosphatidylethanolamine (ditetradecanoyl, n-C14:0) + H2O → PE(0:0/14:0) + hydron + tetradecanoate | periplasm | - | MCKCALFO_03535 | -
Lysophospholipase L2 (2-acylglycerophosphoethanolamine, n-C14:0) | PE(0:0/14:0) + H2O → glycerophosphatidylethanolamine + hydron + tetradecanoate | cytosol | - | MCKCALFO_03530 | -
Phospholipase A1 (phosphatidylethanolamine, n-C16:0) (periplasm) | H2O + 1,2-dihexadecanoyl-sn-glycero-3-phosphoethanolamine zwitterion → 2-hexadecanoyl-sn-glycero-3-phosphoethanolamine zwitterion + hydron + hexadecanoate | periplasm | 3.1.1.32 | MCKCALFO_03535 | -
Phospholipase A1 (phosphatidylethanolamine, n-C16:1) (periplasm) | Phosphatidylethanolamine (dihexadec-9enoyl, n-C16:1) + H2O → 2-Acyl-sn-glycero-3-phosphoethanolamine (n-C16:1) + hydron + palmitoleate | periplasm | - | MCKCALFO_03535 | -
Lysophospholipase L2 (2-acylglycerophosphoethanolamine, n-C18:0) | 2-octadecanoyl-sn-glycero-3-phosphoethanolamine + H2O → glycerophosphatidylethanolamine + hydron + octadecanoate | cytosol | 3.1.1.5 | MCKCALFO_03530 | -
Lysophospholipase L2 (2-acylglycerophosphoglycerol, n-C16:1) | 2-Acyl-sn-glycero-3-phosphoglycerol (n-C16:1) + H2O → sn-glycero-3-phosphoglycerol(1-) + hydron + palmitoleate | cytosol | - | MCKCALFO_03530 | -
Lysophospholipase L2 (2-acylglycerophosphoglycerol, n-C18:1) | 2-Acyl-sn-glycero-3-phosphoglycerol (n-C18:1) + H2O → sn-glycero-3-phosphoglycerol(1-) + hydron + oleate | cytosol | - | MCKCALFO_03530 | -
Lysophospholipase L2 (2-acylglycerophosphoethanolamine, n-C14:1) | 2-Acyl-sn-glycero-3-phosphoethanolamine (n-C14:1) + H2O → glycerophosphatidylethanolamine + hydron + myristoleate | cytosol | - | MCKCALFO_03530 | -
Lysophospholipase L2 (2-acylglycerophosphoethanolamine, n-C16:1) | 2-Acyl-sn-glycero-3-phosphoethanolamine (n-C16:1) + H2O → glycerophosphatidylethanolamine + hydron + palmitoleate | cytosol | - | MCKCALFO_03530 | -
Lysophospholipase L2 (2-acylglycerophosphoethanolamine, n-C18:1) | 2-Acyl-sn-glycero-3-phosphoethanolamine (n-C18:1) + H2O → glycerophosphatidylethanolamine + hydron + oleate | cytosol | - | MCKCALFO_03530 | -
Lysophospholipase L2 (2-acylglycerophosphoglycerol, n-C18:0) | 2-Acyl-sn-glycero-3-phosphoglycerol (n-C18:0) + H2O → sn-glycero-3-phosphoglycerol(1-) + hydron + octadecanoate | cytosol | - | MCKCALFO_03530 | -
Lysophospholipase L2 (2-acylglycerophosphoglycerol, n-C14:1) | 2-Acyl-sn-glycero-3-phosphoglycerol (n-C14:1) + H2O → sn-glycero-3-phosphoglycerol(1-) + hydron + myristoleate | cytosol | - | MCKCALFO_03530 | -
Phospholipase A1 (phosphatidylethanolamine, n-C12:0) (periplasm) | Phosphatidylethanolamine (didodecanoyl, n-C12:0) + H2O → 2-Acyl-sn-glycero-3-phosphoethanolamine (n-C12:0) + dodecanoate + hydron | periplasm | - | MCKCALFO_03535 | -
Phospholipase A1 (phosphatidylethanolamine, n-C18:1) (periplasm) | Phosphatidylethanolamine (dioctadec-11-enoyl, n-C18:1) + H2O → 2-Acyl-sn-glycero-3-phosphoethanolamine (n-C18:1) + hydron + oleate | periplasm | - | MCKCALFO_03535 | -
Phosphatidylglycerol phosphate phosphatase (periplasm, n-C14:0) | Phosphatidylglycerophosphate (ditetradecanoyl, n-C14:0) + H2O → Phosphatidylglycerol (ditetradecanoyl, n-C14:0) + phosphate | periplasm | - | MCKCALFO_02416 or MCKCALFO_01311 | -
Phospholipase A1 (phosphatidylglycerol, n-C14:0) (periplasm) | Phosphatidylglycerol (ditetradecanoyl, n-C14:0) + H2O → 2-Acyl-sn-glycero-3-phosphoglycerol (n-C14:0) + hydron + tetradecanoate | periplasm | - | MCKCALFO_03535 | -
Phospholipase A2 (phosphatidylglycerol, n-C14:0) (periplasm) | Phosphatidylglycerol (ditetradecanoyl, n-C14:0) + H2O → 1-tetradecanoyl-sn-glycero-3-phospho-(1'-sn-glycerol)(1-) + hydron + tetradecanoate | periplasm | - | MCKCALFO_03535 | -
Lysophospholipase L1 (2-acylglycerophosphoglycerol, n-C14:0) (periplasm) | 1-tetradecanoyl-sn-glycero-3-phospho-(1'-sn-glycerol)(1-) + H2O → sn-glycero-3-phosphoglycerol(1-) + hydron + tetradecanoate | periplasm | - | MCKCALFO_02337 | -
Glycerophosphodiester phosphodiesterase (Glycerophosphoglycerol) | sn-glycero-3-phosphoglycerol(1-) + H2O → sn-glycerol 3-phosphate(2-) + glycerol + hydron | periplasm | 3.1.4.46 | MCKCALFO_00319 | -
Cardiolipin synthase (periplasmic, n-C18:0) | 2 Phosphatidylglycerol (dioctadecanoyl, n-C18:0) ⇌ Cardiolipin (tetraoctadecanoyl, n-C18:0) + glycerol | periplasm | - | MCKCALFO_01405 or MCKCALFO_02064 | -
Cardiolipin hydrolase (periplasm, n-C18:0) | Cardiolipin (tetraoctadecanoyl, n-C18:0) + H2O → 1,2-dioctadecanoyl-sn-glycerol 3-phosphate + Phosphatidylglycerol (dioctadecanoyl, n-C18:0) + hydron | periplasm | - | - | -
Phosphatidate phosphatase (periplasmic, n-C18:0) | 1,2-dioctadecanoyl-sn-glycerol 3-phosphate + H2O → 1,2-dioctadecanoyl-sn-glycerol + phosphate | periplasm | - | MCKCALFO_01311 | -
Phospholipase A2 (phosphatidate, n-C18:0) (periplasm) | 1,2-dioctadecanoyl-sn-glycerol 3-phosphate + H2O → 1-stearoyl-sn-glycero-3-phosphate(2-) + hydron + octadecanoate | periplasm | - | MCKCALFO_03535 | -
Lysophospholipase L1 (2-acylglycerophosphotidate, n-C18:0) (periplasm) | 1-stearoyl-sn-glycero-3-phosphate(2-) + H2O → sn-glycerol 3-phosphate(2-) + hydron + octadecanoate | periplasm | 3.1.1.5 | MCKCALFO_02337 | -
Phospholipase A1 (phosphatidate, n-C18:0) (periplasm) | 1,2-dioctadecanoyl-sn-glycerol 3-phosphate + H2O → 2-octadecanoyl-sn-glycerol 3-phosphate + octadecanoate | periplasm | - | MCKCALFO_03535 | -
Phospholipase A1 (phosphatidylglycerol, n-C18:0) (periplasm) | Phosphatidylglycerol (dioctadecanoyl, n-C18:0) + H2O → 2-Acyl-sn-glycero-3-phosphoglycerol (n-C18:0) + hydron + octadecanoate | periplasm | - | MCKCALFO_03535 | -
Phospholipase A2 (phosphatidylglycerol, n-C18:0) (periplasm) | Phosphatidylglycerol (dioctadecanoyl, n-C18:0) + H2O → 1-octadecanoyl-sn-glycero-3-phospho-(1'-sn-glycerol)(1-) + hydron + octadecanoate | periplasm | - | MCKCALFO_03535 | -
Lysophospholipase L1 (2-acylglycerophosphoglycerol, n-C18:0) (periplasm) | 1-octadecanoyl-sn-glycero-3-phospho-(1'-sn-glycerol)(1-) + H2O → sn-glycero-3-phosphoglycerol(1-) + hydron + octadecanoate | periplasm | - | MCKCALFO_02337 | -
Cardiolipin synthase (periplasmic, n-C18:1) | 2 Phosphatidylglycerol (dioctadec-11-enoyl, n-C18:1) ⇌ Cardiolipin (tetraoctadec-11-enoyl, n-C18:1) + glycerol | periplasm | - | MCKCALFO_01405 or MCKCALFO_02064 | -
Cardiolipin hydrolase (periplasm, n-C18:1) | Cardiolipin (tetraoctadec-11-enoyl, n-C18:1) + H2O → 1,2-dioctadec-11-enoyl-sn-glycerol 3-phosphate + Phosphatidylglycerol (dioctadec-11-enoyl, n-C18:1) + hydron | periplasm | - | - | -
Phospholipase A1 (phosphatidate, n-C18:1) (periplasm) | 1,2-dioctadec-11-enoyl-sn-glycerol 3-phosphate + H2O → 2-octadec-11-enoyl-sn-glycerol 3-phosphate + oleate | periplasm | - | MCKCALFO_03535 | -
Phospholipase A2 (phosphatidate, n-C18:1) (periplasm) | 1,2-dioctadec-11-enoyl-sn-glycerol 3-phosphate + H2O → 1-octadec-11-enoyl-sn-glycerol 3-phosphate + hydron + oleate | periplasm | - | MCKCALFO_03535 | -
Lysophospholipase L1 (2-acylglycerophosphotidate, n-C18:1) (periplasm) | 1-octadec-11-enoyl-sn-glycerol 3-phosphate + H2O → sn-glycerol 3-phosphate(2-) + hydron + oleate | periplasm | - | MCKCALFO_02337 | -
Phosphatidate phosphatase (periplasmic, n-C18:1) | 1,2-dioctadec-11-enoyl-sn-glycerol 3-phosphate + H2O → 1,2-di-[(11Z)-octadecenoyl]glycerol + phosphate | periplasm | - | MCKCALFO_01311 | -
Phospholipase A1 (phosphatidylglycerol, n-C18:1) (periplasm) | Phosphatidylglycerol (dioctadec-11-enoyl, n-C18:1) + H2O → 2-Acyl-sn-glycero-3-phosphoglycerol (n-C18:1) + hydron + oleate | periplasm | - | MCKCALFO_03535 | -
Phospholipase A2 (phosphatidylglycerol, n-C18:1) (periplasm) | Phosphatidylglycerol (dioctadec-11-enoyl, n-C18:1) + H2O → 1-Acyl-sn-glycero-3-phosphoglycerol (n-C18:1) + hydron + oleate | periplasm | - | MCKCALFO_03535 | -
Lysophospholipase L1 (2-acylglycerophosphoglycerol, n-C18:1) (periplasm) | 1-Acyl-sn-glycero-3-phosphoglycerol (n-C18:1) + H2O → sn-glycero-3-phosphoglycerol(1-) + hydron + oleate | periplasm | - | MCKCALFO_02337 | -
Cardiolipin synthase (periplasmic, n-C12:0) | 2 Phosphatidylglycerol (didodecanoyl, n-C12:0) ⇌ Cardiolipin (tetradodecanoyl, n-C12:0) + glycerol | periplasm | - | MCKCALFO_02064 or MCKCALFO_01405 | -
Cardiolipin hydrolase (periplasm, n-C12:0) | Cardiolipin (tetradodecanoyl, n-C12:0) + H2O → 1,2-didodecanoyl-sn-glycerol 3-phosphate + Phosphatidylglycerol (didodecanoyl, n-C12:0) + hydron | periplasm | - | - | -
Phosphatidate phosphatase (periplasmic, n-C12:0) | 1,2-didodecanoyl-sn-glycerol 3-phosphate + H2O → 1,2-dilauroyl-sn-glycerol + phosphate | periplasm | - | MCKCALFO_01311 | -
Phospholipase A2 (phosphatidate, n-C12:0) (periplasm) | 1,2-didodecanoyl-sn-glycerol 3-phosphate + H2O → 1-lauroyl-sn-glycerol 3-phosphate(2-) + dodecanoate + hydron | periplasm | - | MCKCALFO_03535 | -
Lysophospholipase L1 (2-acylglycerophosphotidate, n-C12:0) (periplasm) | 1-lauroyl-sn-glycerol 3-phosphate(2-) + H2O → dodecanoate + sn-glycerol 3-phosphate(2-) + hydron | periplasm | 3.1.1.5 | MCKCALFO_02337 | -
Phospholipase A1 (phosphatidate, n-C12:0) (periplasm) | 1,2-didodecanoyl-sn-glycerol 3-phosphate + H2O → 2-dodecanoyl-sn-glycerol 3-phosphate + dodecanoate | periplasm | - | MCKCALFO_03535 | -
Phospholipase A1 (phosphatidylglycerol, n-C12:0) (periplasm) | Phosphatidylglycerol (didodecanoyl, n-C12:0) + H2O → 2-Acyl-sn-glycero-3-phosphoglycerol (n-C12:0) + dodecanoate + hydron | periplasm | - | MCKCALFO_03535 | -
Phospholipase A2 (phosphatidylglycerol, n-C12:0) (periplasm) | Phosphatidylglycerol (didodecanoyl, n-C12:0) + H2O → 1-Acyl-sn-glycero-3-phosphoglycerol (n-C12:0) + dodecanoate + hydron | periplasm | - | MCKCALFO_03535 | -
Lysophospholipase L1 (2-acylglycerophosphoglycerol, n-C12:0) (periplasm) | 1-Acyl-sn-glycero-3-phosphoglycerol (n-C12:0) + H2O → dodecanoate + sn-glycero-3-phosphoglycerol(1-) + hydron | periplasm | - | MCKCALFO_02337 | -
Cardiolipin synthase (periplasmic, n-C16:0) | 2 Phosphatidylglycerol (dihexadecanoyl, n-C16:0) ⇌ Cardiolipin (tetrahexadecanoyl, n-C16:0) + glycerol | periplasm | - | MCKCALFO_02064 or MCKCALFO_01405 | -
Cardiolipin hydrolase (periplasm, n-C16:0) | Cardiolipin (tetrahexadecanoyl, n-C16:0) + H2O → Phosphatidylglycerol (dihexadecanoyl, n-C16:0) + hydron + 1,2-dihexadecanoyl-sn-glycerol-3-phosphate(2-) | periplasm | - | - | -
Phospholipase A2 (phosphatidylglycerol, n-C16:0) (periplasm) | Phosphatidylglycerol (dihexadecanoyl, n-C16:0) + H2O → 1-hexadecanoyl-sn-glycero-3-phospho-(1'-sn-glycerol)(1-) + hydron + hexadecanoate | periplasm | - | MCKCALFO_03535 | -
Lysophospholipase L1 (2-acylglycerophosphoglycerol, n-C16:0) (periplasm) | 1-hexadecanoyl-sn-glycero-3-phospho-(1'-sn-glycerol)(1-) + H2O → sn-glycero-3-phosphoglycerol(1-) + hydron + hexadecanoate | periplasm | - | MCKCALFO_02337 | -
Phospholipase A1 (phosphatidylglycerol, n-C16:0) (periplasm) | Phosphatidylglycerol (dihexadecanoyl, n-C16:0) + H2O → 2-Acyl-sn-glycero-3-phosphoglycerol (n-C16:0) + hydron + hexadecanoate | periplasm | - | MCKCALFO_03535 | -
Phosphatidate phosphatase (periplasmic, n-C16:0) | H2O + 1,2-dihexadecanoyl-sn-glycerol-3-phosphate(2-) → 1,2-dipalmitoyl-sn-glycerol + phosphate | periplasm | 3.1.3.4 | MCKCALFO_01311 | -
Phospholipase A2 (phosphatidate, n-C16:0) (periplasm) | H2O + 1,2-dihexadecanoyl-sn-glycerol-3-phosphate(2-) → 1-palmitoyl-sn-glycerol 3-phosphate(2-) + hydron + hexadecanoate | periplasm | 3.1.1.4 | MCKCALFO_03535 | -
Lysophospholipase L1 (2-acylglycerophosphotidate, n-C16:0) (periplasm) | 1-palmitoyl-sn-glycerol 3-phosphate(2-) + H2O → sn-glycerol 3-phosphate(2-) + hydron + hexadecanoate | periplasm | 3.1.1.5 | MCKCALFO_02337 | -
Phospholipase A1 (phosphatidate, n-C16:0) (periplasm) | H2O + 1,2-dihexadecanoyl-sn-glycerol-3-phosphate(2-) → 2-hexadecanoyl-sn-glycerol 3-phosphate + hexadecanoate | periplasm | - | MCKCALFO_03535 | -
Cardiolipin synthase (periplasmic, n-C16:1) | 2 Phosphatidylglycerol (dihexadec-9-enoyl, n-C16:1) ⇌ Cardiolipin (tetrahexadec-9-enoyl, n-C16:1) + glycerol | periplasm | - | MCKCALFO_01405 or MCKCALFO_02064 | -
Cardiolipin hydrolase (periplasm, n-C16:1) | Cardiolipin (tetrahexadec-9-enoyl, n-C16:1) + H2O → 1,2-dihexadec-9-enoyl-sn-glycerol 3-phosphate + Phosphatidylglycerol (dihexadec-9-enoyl, n-C16:1) + hydron | periplasm | - | - | -
Phosphatidate phosphatase (periplasmic, n-C16:1) | 1,2-dihexadec-9-enoyl-sn-glycerol 3-phosphate + H2O → 1,2-di-palmitoleoyl-2-sn-glycerol + phosphate | periplasm | - | MCKCALFO_01311 | -
Phospholipase A2 (phosphatidate, n-C16:1) (periplasm) | 1,2-dihexadec-9-enoyl-sn-glycerol 3-phosphate + H2O → 1-hexadec-9-enoyl-sn-glycerol 3-phosphate + hydron + palmitoleate | periplasm | - | MCKCALFO_03535 | -
Lysophospholipase L1 (2-acylglycerophosphotidate, n-C16:1) (periplasm) | 1-hexadec-9-enoyl-sn-glycerol 3-phosphate + H2O → sn-glycerol 3-phosphate(2-) + hydron + palmitoleate | periplasm | - | MCKCALFO_02337 | -
Phospholipase A1 (phosphatidate, n-C16:1) (periplasm) | 1,2-dihexadec-9-enoyl-sn-glycerol 3-phosphate + H2O → 2-hexadec-9-enoyl-sn-glycerol 3-phosphate + palmitoleate | periplasm | - | MCKCALFO_03535 | -
Phospholipase A1 (phosphatidylglycerol, n-C16:1) (periplasm) | Phosphatidylglycerol (dihexadec-9-enoyl, n-C16:1) + H2O → 2-Acyl-sn-glycero-3-phosphoglycerol (n-C16:1) + hydron + palmitoleate | periplasm | - | MCKCALFO_03535 | -
Phospholipase A2 (phosphatidylglycerol, n-C16:1) (periplasm) | Phosphatidylglycerol (dihexadec-9-enoyl, n-C16:1) + H2O → 1-Acyl-sn-glycero-3-phosphoglycerol (n-C16:1) + hydron + palmitoleate | periplasm | - | MCKCALFO_03535 | -
Lysophospholipase L1 (2-acylglycerophosphoglycerol, n-C16:1) (periplasm) | 1-Acyl-sn-glycero-3-phosphoglycerol (n-C16:1) + H2O → sn-glycero-3-phosphoglycerol(1-) + hydron + palmitoleate | periplasm | - | MCKCALFO_02337 | -
Cardiolipin synthase (periplasmic, n-C14:0) | 2 Phosphatidylglycerol (ditetradecanoyl, n-C14:0) ⇌ Cardiolipin (tetratetradecanoyl, n-C14:0) + glycerol | periplasm | - | MCKCALFO_01405 or MCKCALFO_02064 | -
Cardiolipin hydrolase (periplasm, n-C14:0) | Cardiolipin (tetratetradecanoyl, n-C14:0) + H2O → Phosphatidylglycerol (ditetradecanoyl, n-C14:0) + hydron + 1,2-dimyrsitoylphosphatidate(2-) | periplasm | - | - | -
Phosphatidate phosphatase (periplasmic, n-C14:0) | H2O + 1,2-dimyrsitoylphosphatidate(2-) → 1,2 ditetradecanoylglycerol + phosphate | periplasm | - | MCKCALFO_01311 | -
Phospholipase A2 (phosphatidate, n-C14:0) (periplasm) | H2O + 1,2-dimyrsitoylphosphatidate(2-) → 1-tetradecanoyl-sn-glycerol 3-phosphate + hydron + tetradecanoate | periplasm | - | MCKCALFO_03535 | -
Lysophospholipase L1 (2-acylglycerophosphotidate, n-C14:0) (periplasm) | 1-tetradecanoyl-sn-glycerol 3-phosphate + H2O → sn-glycerol 3-phosphate(2-) + hydron + tetradecanoate | periplasm | - | MCKCALFO_02337 | -
Phospholipase A1 (phosphatidate, n-C14:0) (periplasm) | H2O + 1,2-dimyrsitoylphosphatidate(2-) → 2-tetradecanoyl-sn-glycerol 3-phosphate + tetradecanoate | periplasm | - | MCKCALFO_03535 | -
Cardiolipin synthase (periplasmic, n-C14:1) | 2 Phosphatidylglycerol (ditetradec-7-enoyl, n-C14:1) ⇌ Cardiolipin (tetratetradec-7-enoyl, n-C14:1) + glycerol | periplasm | - | MCKCALFO_01405 or MCKCALFO_02064 | -
Cardiolipin hydrolase (periplasm, n-C14:1) | Cardiolipin (tetratetradec-7-enoyl, n-C14:1) + H2O → 1,2-ditetradec-7-enoyl-sn-glycerol 3-phosphate + Phosphatidylglycerol (ditetradec-7-enoyl, n-C14:1) + hydron | periplasm | - | - | -
Phosphatidate phosphatase (periplasmic, n-C14:1) | 1,2-ditetradec-7-enoyl-sn-glycerol 3-phosphate + H2O → 1,2-di-(7Z-tetradecenoyl)-sn-glycerol + phosphate | periplasm | - | MCKCALFO_01311 | -
Phospholipase A2 (phosphatidate, n-C14:1) (periplasm) | 1,2-ditetradec-7-enoyl-sn-glycerol 3-phosphate + H2O → 1-tetradec-7-enoyl-sn-glycerol 3-phosphate + hydron + myristoleate | periplasm | - | MCKCALFO_03535 | -
Lysophospholipase L1 (2-acylglycerophosphotidate, n-C14:1) (periplasm) | 1-tetradec-7-enoyl-sn-glycerol 3-phosphate + H2O → sn-glycerol 3-phosphate(2-) + hydron + myristoleate | periplasm | - | MCKCALFO_02337 | -
Phospholipase A1 (phosphatidate, n-C14:1) (periplasm) | 1,2-ditetradec-7-enoyl-sn-glycerol 3-phosphate + H2O → 2-tetradec-7-enoyl-sn-glycerol 3-phosphate + myristoleate | periplasm | - | MCKCALFO_03535 | -
Phospholipase A1 (phosphatidylglycerol, n-C14:1) (periplasm) | Phosphatidylglycerol (ditetradec-7-enoyl, n-C14:1) + H2O → 2-Acyl-sn-glycero-3-phosphoglycerol (n-C14:1) + hydron + myristoleate | periplasm | - | MCKCALFO_03535 | -
Phospholipase A2 (phosphatidylglycerol, n-C14:1) (periplasm) | Phosphatidylglycerol (ditetradec-7-enoyl, n-C14:1) + H2O → 1-Acyl-sn-glycero-3-phosphoglycerol (n-C14:1) + hydron + myristoleate | periplasm | - | MCKCALFO_03535 | -
Lysophospholipase L1 (2-acylglycerophosphoglycerol, n-C14:1) (periplasm) | 1-Acyl-sn-glycero-3-phosphoglycerol (n-C14:1) + H2O → sn-glycero-3-phosphoglycerol(1-) + hydron + myristoleate | periplasm | - | MCKCALFO_02337 | -
Phosphatidylglycerol phosphate phosphatase (periplasm, n-C14:1) | Phosphatidylglycerophosphate (ditetradec-7-enoyl, n-C14:1) + H2O → Phosphatidylglycerol (ditetradec-7-enoyl, n-C14:1) + phosphate | periplasm | - | MCKCALFO_02416 or MCKCALFO_01311 | -
Phosphatidylglycerol phosphate phosphatase (periplasm, n-C16:0) | Phosphatidylglycerophosphate (dihexadecanoyl, n-C16:0) + H2O → Phosphatidylglycerol (dihexadecanoyl, n-C16:0) + phosphate | periplasm | - | MCKCALFO_02416 or MCKCALFO_01311 | -
Phosphatidylglycerol phosphate phosphatase (periplasm, n-C18:0) | Phosphatidylglycerophosphate (dioctadecanoyl, n-C18:0) + H2O → Phosphatidylglycerol (dioctadecanoyl, n-C18:0) + phosphate | periplasm | - | MCKCALFO_02416 or MCKCALFO_01311 | -
Phospholipase A1 (phosphatidylethanolamine, n-C18:0) (periplasm) | H2O + 1,2-distearoylphosphatidylethanolamine zwitterion → 2-octadecanoyl-sn-glycero-3-phosphoethanolamine + hydron + octadecanoate | periplasm | 3.1.1.32 | MCKCALFO_03535 | -
Lysophospholipase L2 (2-acylglycerophosphotidate, n-C14:1) | 2-tetradec-7-enoyl-sn-glycerol 3-phosphate + H2O → sn-glycerol 3-phosphate(2-) + 2 hydron + myristoleate | cytosol | - | MCKCALFO_03530 | -
Glycerophosphodiester phosphodiesterase (Glycerophosphoserine) | sn-glycero-3-phosphoserine(1-) + H2O → sn-glycerol 3-phosphate(2-) + hydron + L-serine | cytosol | 3.1.4.46 | MCKCALFO_03924 | -
Phospholipase A2 (phosphatidylethanolamine, n-C14:1) (periplasm) | Phosphatidylethanolamine (ditetradec-7-enoyl, n-C14:1) + H2O → 1-Acyl-sn-glycero-3-phosphoethanolamine (n-C14:1) + hydron + myristoleate | periplasm | - | MCKCALFO_03535 | -
Lysophospholipase L1 (2-acylglycerophosphoethanolamine, n-C14:1) (periplasm) | 1-Acyl-sn-glycero-3-phosphoethanolamine (n-C14:1) + H2O → glycerophosphatidylethanolamine + hydron + myristoleate | periplasm | - | MCKCALFO_02337 | -
Glycerophosphodiester phosphodiesterase (Glycerophosphoethanolamine) | glycerophosphatidylethanolamine + H2O → ethanolaminium(1+) + sn-glycerol 3-phosphate(2-) + hydron | periplasm | 3.1.4.2, 3.1.4.46 | MCKCALFO_00319 | -
Phospholipase A2 (phosphatidylethanolamine, n-C18:1) (periplasm) | Phosphatidylethanolamine (dioctadec-11-enoyl, n-C18:1) + H2O → 1-Acyl-sn-glycero-3-phosphoethanolamine (n-C18:1) + hydron + oleate | periplasm | - | MCKCALFO_03535 | -
Lysophospholipase L1 (2-acylglycerophosphoethanolamine, n-C18:1) (periplasm) | 1-Acyl-sn-glycero-3-phosphoethanolamine (n-C18:1) + H2O → glycerophosphatidylethanolamine + hydron + oleate | periplasm | - | MCKCALFO_02337 | -
Phospholipase A2 (phosphatidylethanolamine, n-C14:0) (periplasm) | Phosphatidylethanolamine (ditetradecanoyl, n-C14:0) + H2O → 1-myristoyl-sn-glycero-3-phosphoethanolamine zwitterion + hydron + tetradecanoate | periplasm | - | MCKCALFO_03535 | -
Lysophospholipase L1 (2-acylglycerophosphoethanolamine, n-C14:0) (periplasm) | 1-myristoyl-sn-glycero-3-phosphoethanolamine zwitterion + H2O → glycerophosphatidylethanolamine + hydron + tetradecanoate | periplasm | - | MCKCALFO_02337 | -
Phospholipase A2 (phosphatidylethanolamine, n-C16:0) (periplasm) | H2O + 1,2-dihexadecanoyl-sn-glycero-3-phosphoethanolamine zwitterion → 1-hexadecanoyl-sn-glycero-3-phosphoethanolamine zwitterion + hydron + hexadecanoate | periplasm | - | MCKCALFO_03535 | -
Lysophospholipase L1 (2-acylglycerophosphoethanolamine, n-C16:0) (periplasm) | 1-hexadecanoyl-sn-glycero-3-phosphoethanolamine zwitterion + H2O → glycerophosphatidylethanolamine + hydron + hexadecanoate | periplasm | - | MCKCALFO_02337 | -
Phosphatidylglycerol phosphate phosphatase (periplasm, n-C14:0) | Phosphatidylglycerophosphate (didodecanoyl, n-C12:0) + H2O → Phosphatidylglycerol (didodecanoyl, n-C12:0) + phosphate | periplasm | - | MCKCALFO_02416 or MCKCALFO_01311 | -
Phosphatidylglycerol phosphate phosphatase (periplasm, n-C18:1) | Phosphatidylglycerophosphate (dioctadec-11-enoyl, n-C18:1) + H2O → Phosphatidylglycerol (dioctadec-11-enoyl, n-C18:1) + phosphate | periplasm | - | MCKCALFO_02416 or MCKCALFO_01311 | -
Lysophospholipase L2 (2-acylglycerophosphoethanolamine, n-C16:0) | 2-hexadecanoyl-sn-glycero-3-phosphoethanolamine zwitterion + H2O → glycerophosphatidylethanolamine + hydron + hexadecanoate | cytosol | 3.1.1.5 | MCKCALFO_03530 | -
Lysophospholipase L2 (2-acylglycerophosphoglycerol, n-C14:0) | 2-Acyl-sn-glycero-3-phosphoglycerol (n-C14:0) + H2O → sn-glycero-3-phosphoglycerol(1-) + hydron + tetradecanoate | cytosol | - | MCKCALFO_03530 | -
Lysophospholipase L2 (2-acylglycerophosphoglycerol, n-C16:0) | 2-Acyl-sn-glycero-3-phosphoglycerol (n-C16:0) + H2O → sn-glycero-3-phosphoglycerol(1-) + hydron + hexadecanoate | cytosol | - | MCKCALFO_03530 | -
Lysophospholipase L2 (2-acylglycerophosphoglycerol, n-C12:0) | 2-Acyl-sn-glycero-3-phosphoglycerol (n-C12:0) + H2O → dodecanoate + sn-glycero-3-phosphoglycerol(1-) + hydron | cytosol | - | MCKCALFO_03530 | -
Phosphatidylglycerol phosphate phosphatase (periplasm, n-C16:1) | Phosphatidylglycerophosphate (dihexadec-9-enoyl, n-C16:1) + H2O → Phosphatidylglycerol (dihexadec-9-enoyl, n-C16:1) + phosphate | periplasm | - | MCKCALFO_02416 or MCKCALFO_01311 | -
Phospholipase A1 (phosphatidylethanolamine, n-C14:1) (periplasm) | Phosphatidylethanolamine (ditetradec-7-enoyl, n-C14:1) + H2O → 2-Acyl-sn-glycero-3-phosphoethanolamine (n-C14:1) + hydron + myristoleate | periplasm | - | MCKCALFO_03535 | -
Lysophospholipase L2 (2-acylglycerophosphoethanolamine, n-C12:0) | 2-Acyl-sn-glycero-3-phosphoethanolamine (n-C12:0) + H2O → dodecanoate + glycerophosphatidylethanolamine + hydron | cytosol | - | MCKCALFO_03530 | -
Phospholipase A2 (phosphatidylethanolamine, n-C12:0) (periplasm) | Phosphatidylethanolamine (didodecanoyl, n-C12:0) + H2O → PE(12:0/0:0) + dodecanoate + hydron | periplasm | - | MCKCALFO_03535 | -
Lysophospholipase L1 (2-acylglycerophosphoethanolamine, n-C12:0) (periplasm) | PE(12:0/0:0) + H2O → dodecanoate + glycerophosphatidylethanolamine + hydron | periplasm | - | MCKCALFO_02337 | -
Lysophospholipase L2 (2-acylglycerophosphotidate, n-C12:0) | 2-dodecanoyl-sn-glycerol 3-phosphate + H2O → dodecanoate + sn-glycerol 3-phosphate(2-) + 2 hydron | cytosol | - | MCKCALFO_03530 | -
Phospholipase A2 (phosphatidylethanolamine, n-C16:1) (periplasm) | Phosphatidylethanolamine (dihexadec-9enoyl, n-C16:1) + H2O → 1-Acyl-sn-glycero-3-phosphoethanolamine (n-C16:1) + hydron + palmitoleate | periplasm | - | MCKCALFO_03535 | -
Lysophospholipase L1 (2-acylglycerophosphoethanolamine, n-C16:1) (periplasm) | 1-Acyl-sn-glycero-3-phosphoethanolamine (n-C16:1) + H2O → glycerophosphatidylethanolamine + hydron + palmitoleate | periplasm | - | MCKCALFO_02337 | -
Phospholipase A2 (phosphatidylethanolamine, n-C18:0) (periplasm) | H2O + 1,2-distearoylphosphatidylethanolamine zwitterion → 1-stearoyl-sn-glycero-3-phosphoethanolamine + hydron + octadecanoate | periplasm | - | MCKCALFO_03535 | -
Lysophospholipase L1 (2-acylglycerophosphoethanolamine, n-C18:0) (periplasm) | 1-stearoyl-sn-glycero-3-phosphoethanolamine + H2O → glycerophosphatidylethanolamine + hydron + octadecanoate | periplasm | - | MCKCALFO_02337 | -
Lysophospholipase L2 (2-acylglycerophosphotidate, n-C14:0) | 2-tetradecanoyl-sn-glycerol 3-phosphate + H2O → sn-glycerol 3-phosphate(2-) + 2 hydron + tetradecanoate | cytosol | - | MCKCALFO_03530 | -
Lysophospholipase L2 (2-acylglycerophosphotidate, n-C16:0) | 2-hexadecanoyl-sn-glycerol 3-phosphate + H2O → sn-glycerol 3-phosphate(2-) + 2 hydron + hexadecanoate | cytosol | - | MCKCALFO_03530 | -
Lysophospholipase L2 (2-acylglycerophosphotidate, n-C16:1) | 2-hexadec-9-enoyl-sn-glycerol 3-phosphate + H2O → sn-glycerol 3-phosphate(2-) + 2 hydron + palmitoleate | cytosol | - | MCKCALFO_03530 | -
Lysophospholipase L2 (2-acylglycerophosphotidate, n-C18:0) | 2-octadecanoyl-sn-glycerol 3-phosphate + H2O → sn-glycerol 3-phosphate(2-) + 2 hydron + octadecanoate | cytosol | - | MCKCALFO_03530 | -
Lysophospholipase L2 (2-acylglycerophosphotidate, n-C18:1) | 2-octadec-11-enoyl-sn-glycerol 3-phosphate + H2O → sn-glycerol 3-phosphate(2-) + 2 hydron + oleate | cytosol | - | MCKCALFO_03530 | -

Subsystem: Glycerophospholipid Metabolism